Reactions with no subsystem in Acinetobacter baumannii Canada BC 5
Subsystem of AGORA2 Acinetobacter baumannii Canada BC 5, a genome-scale metabolic model of Acinetobacter baumannii Canada BC 5, version 2.01. It holds 19 reactions and 7 genes.

1. ATP synthase (four protons for one ATP), periplasmatic
   ADP [cytosol] + 4 proton [periplasm] + hydrogenphosphate [cytosol] => ATP [cytosol] + Water [cytosol] + 3 proton [cytosol]

2. cytochrome oxidase bd (ubiquinol-8: 2 protons), periplasmatic
   2 proton [cytosol] + 0.5 O2 [cytosol] + Ubiquinol-8 [cytosol] => Water [cytosol] + 2 proton [periplasm] + Ubiquinone-8 [cytosol]

3. FMNH2-dependent monooxygenase, EC 1.14.14.5
   Reduced FMN + Isethionic acid + O2 => FMN + glycolaldehyde + Water + proton + Sulfite  (cytosol)
   Genes: ACINBC5_RS20965

4. FMNH2-dependent monooxygenase (methanesulfonate), EC 1.14.14.34, 1.14.14.5, 1.14.14.
   Reduced FMN + methanesulfonate + O2 => formaldehyde + FMN + Water + proton + Sulfite  (cytosol)
   Genes: ACINBC5_RS20965

5. FMNH2-dependent monooxygenase (ethanesulfonate)
   ethanesulfonate + Reduced FMN + O2 => Acetaldehyde + FMN + Water + proton + Sulfite  (cytosol)
   Genes: ACINBC5_RS20965

6. FMNH2-dependent monooxygenase (butanesulfonate), EC 1.14.14.5
   butanesulfonate + Reduced FMN + O2 => Butanal + FMN + Water + proton + Sulfite  (cytosol)
   Genes: ACINBC5_RS20965

7. FMN-dependent monooxygenase (hexanesulfonate)
   Reduced FMN + hexanesulfonate + O2 => FMN + Water + proton + hexanal + Sulfite  (cytosol)
   Genes: ACINBC5_RS20965

8. FMNH2-dependent monooxygenase (sulfoacetate)
   Reduced FMN + O2 + sulfoacetate => FMN + glyoxylate + Water + proton + Sulfite  (cytosol)
   Genes: ACINBC5_RS20965

9. ferredoxin oxidoreductase, EC 1.18.1.2
   Reduced ferredoxin + Nicotinamide adenine dinucleotide phosphate <=> Oxidized ferredoxin + proton + Nicotinamide adenine dinucleotide phosphate - reduced  (cytosol)
   Genes: ACINBC5_RS06165 or ACINBC5_RS14425

10. hydrogenase (ubiquinone-8: 2 protons), periplasmatic
   Hydrogen [cytosol] + 2 proton [cytosol] + Ubiquinone-8 [cytosol] => 2 proton [periplasm] + Ubiquinol-8 [cytosol]

11. NADH dehydrogenase (ubiquinone-8 ), EC 1.6.5.3
   proton + Nicotinamide adenine dinucleotide - reduced + Ubiquinone-8 => Nicotinamide adenine dinucleotide + Ubiquinol-8  (cytosol)
   Genes: ACINBC5_RS12080 or ACINBC5_RS15720

12. NADH dehydrogenase (ubiquinone-8 & 3.5 protons), periplasmatic
   4.5 proton [cytosol] + Nicotinamide adenine dinucleotide - reduced [cytosol] + Ubiquinone-8 [cytosol] => 3.5 proton [periplasm] + Nicotinamide adenine dinucleotide [cytosol] + Ubiquinol-8 [cytosol]

13. NADH dehydrogenase (demethylmenaquinone-8 & 0 protons), EC 1.6.5.3
   2-Demethylmenaquinone 8 + proton + Nicotinamide adenine dinucleotide - reduced => 2-Demethylmenaquinol 8 + Nicotinamide adenine dinucleotide  (cytosol)
   Genes: ACINBC5_RS15720 or ACINBC5_RS12080

14. nitrite Reductase (NADH), EC 1.7.1.15
   5 proton + 3 Nicotinamide adenine dinucleotide - reduced + Nitrite => 2 Water + 3 Nicotinamide adenine dinucleotide + Ammonium  (cytosol)
   Genes: 903895.3.1691_49.peg or 903895.3.1692_49.peg

15. Nitrite reductase (NADP), EC 1.7.1.4
   5 proton + 3 Nicotinamide adenine dinucleotide phosphate - reduced + Nitrite => 2 Water + 3 Nicotinamide adenine dinucleotide phosphate + Ammonium  (cytosol)
   Genes: 903895.3.1691_49.peg or 903895.3.1692_49.peg

16. Cytochrome oxidase, proton pump (Menaquinol), periplasmatic
   4 proton [cytosol] + Menaquinol 8 [cytosol] + 0.5 O2 [cytosol] => Water [cytosol] + 4 proton [periplasm] + Menaquinone 8 [cytosol]

17. NADH dehydrogenase (menaquinone-8 & 0 protons), EC 1.6.5.3
   proton + Menaquinone 8 + Nicotinamide adenine dinucleotide - reduced => Menaquinol 8 + Nicotinamide adenine dinucleotide  (cytosol)
   Genes: ACINBC5_RS12080 or ACINBC5_RS15720

18. cytochrome oxidase bd (menaquinol-8: 2 protons), periplasmatic
   2 proton [cytosol] + Menaquinol 8 [cytosol] + 0.5 O2 [cytosol] => Water [cytosol] + 2 proton [periplasm] + Menaquinone 8 [cytosol]

19. bio1
   0.0030965 10-Formyltetrahydrofolate + 0.0030965 2-Demethylmenaquinone 8 + 0.0030965 5-Methyltetrahydrofolate + 0.0030965 acyl carrier protein + 0.025011 Peptidoglycan polymer (n subunits) + 0.0030965 Adenosylcobalamin + 0.42793 L-alanine + 0.0030965 S-Adenosyl-L-methionine + 0.2467 L-arginine + 0.20083 L-asparagine + 0.20083 L-aspartate + 40.1102 ATP + 0.0030965 calcium(2+) + 0.0030965 Chloride + 0.010648 cardiolipin (tetraoctadecanoyl, n-C18:0) + 0.010648 cardiolipin (14-methyl-hexadecanoyl, anteiso-C17) + 0.010648 cardiolipin (15-methyl-hexadecanoyl, iso-C17) + 0.0030965 Coenzyme A + 0.0030965 Co2+ + 0.025011 core oligosaccharide lipid A + 0.084104 CTP + 0.0030965 Cu2+ + 0.076147 L-cysteine + 0.019483 dATP + 0.012562 dCTP + 0.012562 dGTP + DNA replication + 0.02504 dTDP-L-rhamnose + 0.019483 dTTP + 0.0030965 Flavin adenine dinucleotide oxidized + 0.0030965 Fe2+ + 0.0030965 Fe3+ + 0.21909 L-glutamine + 0.21909 L-glutamate + 0.50987 Glycine + 0.0030965 Reduced glutathione + 0.13541 GTP + 35.5403 Water + 0.079264 L-histidine + 0.2418 L-isoleucine + 0.0030965 potassium + 0.02504 KDO(2)-lipid IV(A) with laurate + 0.37539 L-leucine + 0.28544 L-lysine + 0.1278 L-methionine + 0.0030965 magnesium + 0.0030965 Mn2+ + 0.0030965 Menaquinone 8 + 0.0030965 Nicotinamide adenine dinucleotide + 0.0030965 Nicotinamide adenine dinucleotide phosphate + 0.010648 phosphatidylethanolamine (dioctadecanoyl, n-C18:0) + 0.010648 Phosphatidylethanolamine (14-methyl-hexadecanoyl, anteiso-C17) + 0.010648 Phosphatidylethanolamine (15-methyl-hexadecanoyl, iso-C17) + 0.010648 Phosphatidylglycerol (dioctadecanoyl, n-C18:0) + 0.010648 Phosphatidylglycerol (14-methyl-hexadecanoyl, anteiso-C17) + 0.010648 Phosphatidylglycerol (15-methyl-hexadecanoyl, iso-C17) + 0.15452 L-phenylalanine + 0.0030965 Protoheme + 0.18435 L-proline + Protein biosynthesis + 0.0030965 Putrescine + 0.0030965 Pyridoxal 5-phosphate + 0.0030965 Ubiquinone-8 + 0.0030965 Riboflavin + RNA transcription + 0.17946 L-serine + 0.0030965 Siroheme + 0.0030965 sulfate + 0.0030965 Spermidine + 0.0030965 5,6,7,8-Tetrahydrofolate + 0.0030965 Thiamine diphosphate + 0.21107 L-threonine + 0.047202 L-tryptophan + 0.12068 L-tyrosine + 0.025011 Undecaprenyl diphosphate + 0.090832 UTP + 0.35223 L-valine + 0.0030965 Zinc => 0.025011 Peptidoglycan polymer (n-1 subunits) + 40 ADP + 0.0030965 apoprotein + Produced biomass + 0.0030965 Cobinamide + 0.0030965 5,6-Dimethylbenzimidazole + 40 proton + 39.9969 hydrogenphosphate + 0.48461 Diphosphate  (cytosol)

Genes: ACINBC5_RS20965, ACINBC5_RS06165, ACINBC5_RS14425, ACINBC5_RS12080, ACINBC5_RS15720, 903895.3.1691_49.peg, 903895.3.1692_49.peg